ATLASmodel_new (apachecolab/GEM-Generation-Pipeline): Reactions with no subsystem (part 394 of 453)
Organism: an organism or community that the file does not name
133845 reactions.

114706. R110084
   (5')ppPur-mRNA + O-Phospho-4-hydroxy-L-threonine <=> 4-Hydroxy-L-threonine + 5'-Triphospho-[mRNA]

114707. R110085
   (5')ppPur-mRNA + Arbutin 6-phosphate <=> Arbutin + 5'-Triphospho-[mRNA]

114708. R110086
   (5')ppPur-mRNA + Salicin 6-phosphate <=> Salicin + 5'-Triphospho-[mRNA]

114709. R106827
   Salicin + Phospho-anandamide <=> Salicin 6-phosphate + Anandamide

114710. R106835
   Salicin + (4S)-4-Hydroxy-5-phosphonooxypentane-2,3-dione <=> Salicin 6-phosphate + (4S)-4,5-Dihydroxypentan-2,3-dione

114711. R106840
   Salicin + 3'-Ribonucleotide <=> Nucleoside + Salicin 6-phosphate

114712. R106841
   Salicin + 5-Amino-6-(5'-phospho-D-ribitylamino)uracil <=> 5-Amino-6-(1-D-ribitylamino)uracil + Salicin 6-phosphate

114713. R107255
   Geraniol + 5-Amino-6-(5'-phospho-D-ribitylamino)uracil <=> Polyprenyl phosphate + 5-Amino-6-(1-D-ribitylamino)uracil

114714. R110884
   3'-Ribonucleotide + 5-Amino-6-(1-D-ribitylamino)uracil <=> Nucleoside + 5-Amino-6-(5'-phospho-D-ribitylamino)uracil

114715. R111254
   (Glycerophosphate)n + 5-Amino-6-(1-D-ribitylamino)uracil <=> Glycerophosphoglycerol + 5-Amino-6-(5'-phospho-D-ribitylamino)uracil

114716. R111246
   (Glycerophosphate)n + 5-(2-Hydroxyethyl)-4-methylthiazole <=> Glycerophosphoglycerol + 4-Methyl-5-(2-phosphoethyl)thiazole

114717. R111247
   (Glycerophosphate)n + (1-Ribosylimidazole)-4-acetate <=> Glycerophosphoglycerol + 1-(5-Phosphoribosyl)imidazole-4-acetate

114718. R111248
   (Glycerophosphate)n + 4-Amino-2-methyl-5-phosphomethylpyrimidine <=> Glycerophosphoglycerol + 2-Methyl-4-amino-5-hydroxymethylpyrimidine diphosphate

114719. R111250
   (Glycerophosphate)n + Acadesine <=> Glycerophosphoglycerol + 1-(5'-Phosphoribosyl)-5-amino-4-imidazolecarboxamide

114720. R111252
   (Glycerophosphate)n + Calcium gluconate <=> D-Gluconic acid + 6-Phospho-D-gluconate + Glycerophosphoglycerol

114721. R105354
   2-Dehydro-3-deoxy-6-phospho-D-galactonate + Ferric gluconate <=> 2-Dehydro-3-deoxy-D-gluconate + 2 D-Gluconic acid + 6-Phospho-D-gluconate

114722. R105350
   2-Dehydro-3-deoxy-6-phospho-D-galactonate + 2'-Deoxy-5-hydroxymethylcytidine-5'-diphosphate <=> 2-Dehydro-3-deoxy-D-gluconate + 2'-Deoxy-5-hydroxymethylcytidine-5'-triphosphate

114723. R105352
   2-Dehydro-3-deoxy-6-phospho-D-galactonate + Calcium pantothenate <=> 2-Dehydro-3-deoxy-D-gluconate + Pantothenate + D-4'-Phosphopantothenate

114724. R127813
   Orthophosphate + 2-Dehydro-3-deoxy-D-gluconate <=> H2O + 2-Dehydro-3-deoxy-6-phospho-D-galactonate

114725. R132635
   Calcium gluconate <=> H2O + 2-Dehydro-3-deoxy-D-gluconate + D-Gluconic acid

114726. R132645
   Copper gluconate <=> H2O + 2-Dehydro-3-deoxy-D-gluconate + D-Gluconic acid

114727. R132650
   Ferric gluconate <=> H2O + 2-Dehydro-3-deoxy-D-gluconate + 2 D-Gluconic acid

114728. R132924
   2-Dehydro-3-deoxy-D-gluconate <=> H2O + 2,4-Diketo-3-deoxy-L-fuconate

114729. R131930
   Acetaldehyde + Formylpyruvate <=> 2,4-Diketo-3-deoxy-L-fuconate

114730. R133225
   H2O + (2Z,4S,5R)-2-Amino-4,5,6-trihydroxyhex-2-enoate <=> Ammonia + 2-Dehydro-3-deoxy-D-gluconate

114731. R105541
   1-Guanidino-1-deoxy-scyllo-inositol 4-phosphate + Copper gluconate <=> D-Gluconic acid + 6-Phospho-D-gluconate + 1-Guanidino-1-deoxy-scyllo-inositol

114732. R105542
   1-Guanidino-1-deoxy-scyllo-inositol 4-phosphate + Ferric gluconate <=> 2 D-Gluconic acid + 6-Phospho-D-gluconate + 1-Guanidino-1-deoxy-scyllo-inositol

114733. R106425
   3'-AMP + Copper gluconate <=> Adenosine + D-Gluconic acid + 6-Phospho-D-gluconate

114734. R106403
   3'-AMP + N-Acetyl-O-demethylpuromycin <=> Adenosine + N-Acetyl-O-demethylpuromycin-5'-phosphate

114735. R106404
   3'-AMP + 4-Hydroxy-L-threonine <=> Adenosine + O-Phospho-4-hydroxy-L-threonine

114736. R106405
   3'-AMP + Arbutin <=> Adenosine + Arbutin 6-phosphate

114737. R106406
   3'-AMP + 2'-Deoxyinosine 5'-phosphate <=> Adenosine + dIDP

114738. R105832
   dIDP + alpha-D-Ribose 1-methylphosphonate 5-phosphate <=> Deoxyinosine + alpha-D-Ribose 1-methylphosphonate 5-triphosphate

114739. R103047
   Guanosine 3',5'-bis(diphosphate) + alpha-D-Ribose 1-methylphosphonate 5-phosphate <=> GDP + alpha-D-Ribose 1-methylphosphonate 5-triphosphate

114740. R106003
   dUDP + alpha-D-Ribose 1-methylphosphonate 5-phosphate <=> Deoxyuridine + alpha-D-Ribose 1-methylphosphonate 5-triphosphate

114741. R109950
   (5')ppPur-mRNA + alpha-D-Ribose 1-methylphosphonate 5-phosphate <=> tRNA + alpha-D-Ribose 1-methylphosphonate 5-triphosphate

114742. R113781
   GTP + alpha-D-Ribose 1-methylphosphonate 5-triphosphate <=> Guanosine 3'-diphosphate 5'-triphosphate + alpha-D-Ribose 1-methylphosphonate 5-phosphate

114743. R108834
   Xanthosine + Guanosine 3'-diphosphate 5'-triphosphate <=> GTP + XDP

114744. R105727
   XDP + Cytidine 2'-phosphate <=> Cytidine + XTP

114745. R102400
   Phytic acid + Cytidine 2'-phosphate <=> Cytidine + 1-Diphosinositol pentakisphosphate

114746. R102468
   Phytic acid + 3'-CMP <=> Cytidine + 1-Diphosinositol pentakisphosphate

114747. R105795
   XDP + 3'-CMP <=> Cytidine + XTP

114748. R106137
   dUDP + 3'-CMP <=> dUTP + Cytidine

114749. R106118
   dUDP + Dihydroneopterin phosphate <=> dUTP + 2-Amino-4-hydroxy-6-(D-erythro-1,2,3-trihydroxypropyl)-7,8-dihydropteridine

114750. R102449
   Phytic acid + Dihydroneopterin phosphate <=> 2-Amino-4-hydroxy-6-(D-erythro-1,2,3-trihydroxypropyl)-7,8-dihydropteridine + 1-Diphosinositol pentakisphosphate

114751. R103359
   alpha-D-Glucose 1,6-bisphosphate + 2-Amino-4-hydroxy-6-(D-erythro-1,2,3-trihydroxypropyl)-7,8-dihydropteridine <=> D-Glucose 6-phosphate + Dihydroneopterin phosphate

114752. R105776
   XDP + Dihydroneopterin phosphate <=> XTP + 2-Amino-4-hydroxy-6-(D-erythro-1,2,3-trihydroxypropyl)-7,8-dihydropteridine

114753. R106894
   Salicin + Dihydroneopterin phosphate <=> 2-Amino-4-hydroxy-6-(D-erythro-1,2,3-trihydroxypropyl)-7,8-dihydropteridine + Salicin 6-phosphate

114754. R107323
   Geraniol + Dihydroneopterin phosphate <=> Polyprenyl phosphate + 2-Amino-4-hydroxy-6-(D-erythro-1,2,3-trihydroxypropyl)-7,8-dihydropteridine

114755. R108639
   Nebularine + Dihydroneopterin phosphate <=> 2-Amino-4-hydroxy-6-(D-erythro-1,2,3-trihydroxypropyl)-7,8-dihydropteridine + Purine mononucleotide

114756. R109510
   D-Erythrulose + Dihydroneopterin phosphate <=> D-Erythrulose 4-phosphate + 2-Amino-4-hydroxy-6-(D-erythro-1,2,3-trihydroxypropyl)-7,8-dihydropteridine

114757. R109474
   D-Erythrulose + Streptomycin 3''-phosphate <=> Streptomycin + D-Erythrulose 4-phosphate

114758. R109478
   D-Erythrulose + D-Galactosamine 1-phosphate <=> D-Glucosamine + D-Erythrulose 4-phosphate

114759. R109486
   D-Erythrulose + Adenosine 2',5'-bisphosphate <=> AMP + D-Erythrulose 4-phosphate

114760. R109488
   D-Erythrulose + 5-Fluorodeoxyuridine monophosphate <=> D-Erythrulose 4-phosphate + 5-Fluorodeoxyuridine

114761. R109502
   D-Erythrulose + Dihydrostreptomycin 3''-phosphate <=> Dihydrostreptomycin + D-Erythrulose 4-phosphate

114762. R109504
   D-Erythrulose + S-Methyl-3-phospho-1-thio-D-glycerate <=> D-Erythrulose 4-phosphate + S-Methyl-1-thio-D-glycerate

114763. R109516
   D-Erythrulose + 1-Phosphatidyl-D-myo-inositol 4,5-bisphosphate <=> D-Erythrulose 4-phosphate + 1-Phosphatidyl-1D-myo-inositol 3-phosphate

114764. R109518
   D-Erythrulose + 2-(alpha-D-Galactosyl)-sn-glycerol 3-phosphate <=> D-Erythrulose 4-phosphate + 2-(beta-D-Glucosyl)-sn-glycerol

114765. R109522
   D-Erythrulose + 3'-Deoxydihydrostreptomycin 6,3''-bis-phosphate <=> D-Erythrulose 4-phosphate + 3'-Deoxydihydrostreptomycin 3''-phosphate

114766. R109524
   D-Erythrulose + 3'-Deoxydihydrostreptomycin 3''-phosphate <=> D-Erythrulose 4-phosphate + 3'-Deoxydihydrostreptomycin

114767. R109528
   D-Erythrulose + 1-(5'-Phosphoribosyl)-5-amino-4-imidazolecarboxamide <=> D-Erythrulose 4-phosphate + Acadesine

114768. R109530
   D-Erythrulose + alpha-D-Galactosyl-(1,1')-sn-glycerol 3-phosphate <=> D-Erythrulose 4-phosphate + 3-beta-D-Galactosyl-sn-glycerol

114769. R109532
   D-Erythrulose + N1-(5-Phospho-alpha-D-ribosyl)-5,6-dimethylbenzimidazole <=> D-Erythrulose 4-phosphate + alpha-Ribazole

114770. R109538
   D-Erythrulose + 3'-Phosphoadenylylselenate <=> D-Erythrulose 4-phosphate + Adenylylselenate

114771. R109540
   D-Erythrulose + 3'-CMP <=> Cytidine + D-Erythrulose 4-phosphate

114772. R109542
   D-Erythrulose + N-Acetyl-O-demethylpuromycin-5'-phosphate <=> D-Erythrulose 4-phosphate + N-Acetyl-O-demethylpuromycin

114773. R109545
   D-Erythrulose + Phosphatidylinositol-3,4,5-trisphosphate <=> D-Erythrulose 4-phosphate + 1-Phosphatidyl-D-myo-inositol 4,5-bisphosphate

114774. R109546
   D-Erythrulose + Phosphatidylinositol-3,4,5-trisphosphate <=> D-Erythrulose 4-phosphate + 1-Phosphatidyl-1D-myo-inositol 3,5-bisphosphate

114775. R109548
   D-Erythrulose + O-Phospho-4-hydroxy-L-threonine <=> D-Erythrulose 4-phosphate + 4-Hydroxy-L-threonine

114776. R109550
   D-Erythrulose + Arbutin 6-phosphate <=> D-Erythrulose 4-phosphate + Arbutin

114777. R109552
   D-Erythrulose + Guanosine 3'-phosphate <=> Guanosine + D-Erythrulose 4-phosphate

114778. R109554
   D-Erythrulose + 2'-Deoxyinosine 5'-phosphate <=> D-Erythrulose 4-phosphate + Deoxyinosine

114779. R109556
   D-Erythrulose + 2-Deoxy-5-keto-D-gluconic acid 6-phosphate <=> D-Erythrulose 4-phosphate + 2-Deoxy-5-keto-D-gluconic acid

114780. R109558
   D-Erythrulose + Adenosyl cobinamide phosphate <=> D-Erythrulose 4-phosphate + Adenosyl cobinamide

114781. R109562
   D-Erythrulose + 1-Deoxy-D-xylulose 5-phosphate <=> D-Erythrulose 4-phosphate + 1-Deoxy-D-xylulose

114782. R109564
   D-Erythrulose + Clindamycin phosphate <=> D-Erythrulose 4-phosphate + Clindamycin

114783. R109566
   D-Erythrulose + Kanosamine 6-phosphate <=> D-Erythrulose 4-phosphate + Kanosamine

114784. R109571
   D-Erythrulose + D-glycero-beta-D-manno-Heptose 1,7-bisphosphate <=> D-Erythrulose 4-phosphate + D-glycero-beta-D-manno-Heptose 7-phosphate

114785. R109572
   D-Erythrulose + D-glycero-beta-D-manno-Heptose 1,7-bisphosphate <=> D-Erythrulose 4-phosphate + D-glycero-beta-D-manno-Heptose 1-phosphate

114786. R109574
   D-Erythrulose + 2-(alpha-D-Mannosyl)-3-phosphoglycerate <=> D-Erythrulose 4-phosphate + 2(alpha-D-Mannosyl)-D-glycerate

114787. R109576
   D-Erythrulose + 1-Phosphatidyl-1D-myo-inositol 3,5-bisphosphate <=> D-Erythrulose 4-phosphate + 1-Phosphatidyl-1D-myo-inositol 3-phosphate

114788. R109584
   D-Erythrulose + Nicotinic acid adenine dinucleotide phosphate <=> Deamino-NAD+ + D-Erythrulose 4-phosphate

114789. R111574
   Decaprenol phosphate + D-Erythrulose 4-phosphate <=> D-Erythrulose + di-trans,poly-cis-Decaprenyl diphosphate

114790. R109583
   D-Erythrulose + Nicotinic acid adenine dinucleotide phosphate <=> Deamino-NAD+ + Erythrulose 1-phosphate

114791. R111566
   Decaprenol phosphate + Erythrulose 1-phosphate <=> D-Erythrulose + di-trans,poly-cis-Decaprenyl diphosphate

114792. R112723
   2-Carboxy-D-arabinitol + Erythrulose 1-phosphate <=> D-Erythrulose + 2-Carboxy-D-arabinitol 1-phosphate

114793. R112731
   2-Carboxy-D-arabinitol + D-Erythrulose 4-phosphate <=> D-Erythrulose + 2-Carboxy-D-arabinitol 1-phosphate

114794. R113631
   Erythrulose 1-phosphate + di-trans,poly-cis-Undecaprenol <=> all-trans-Undecaprenyl phosphate + D-Erythrulose

114795. R113632
   Erythrulose 1-phosphate + 8-Oxo-dGMP <=> D-Erythrulose + 8-Oxo-dGDP

114796. R111683
   L-Fucose 1-phosphate + 8-Oxo-dGMP <=> L-Rhamnose + 8-Oxo-dGDP

114797. R111812
   Uridine 2'-phosphate + 8-Oxo-dGMP <=> Uridine + 8-Oxo-dGDP

114798. R111903
   Cytidine 2'-phosphate + 8-Oxo-dGMP <=> Cytidine + 8-Oxo-dGDP

114799. R112264
   Shikimate 3-phosphate + 8-Oxo-dGMP <=> Shikimate + 8-Oxo-dGDP

114800. R112982
   ADPribose 2'-phosphate + 8-Oxo-dGMP <=> ADP-ribose + 8-Oxo-dGDP

114801. R112988
   ADPribose 2'-phosphate + 8-Oxo-dGDP <=> ADP-ribose + 8-Oxo-dGTP

114802. R113467
   5-Phosphonooxy-L-lysine + 8-Oxo-dGDP <=> L-Hydroxylysine + 8-Oxo-dGTP

114803. R113110
   beta-D-Fructose 2-phosphate + 5-Phosphonooxy-L-lysine <=> beta-D-Fructose 2,6-bisphosphate + L-Hydroxylysine

114804. R113177
   Glycerophosphoglycerol + 5-Phosphonooxy-L-lysine <=> (Glycerophosphate)n + L-Hydroxylysine

114805. R113448
   5-Phosphonooxy-L-lysine + 2,3-Di-O-phytanyl-sn-glycerol <=> L-Hydroxylysine + 2,3-Bis-(O-phytanyl)-sn-glycerol 1-phosphate

114806. R113451
   5-Phosphonooxy-L-lysine + Isopentenyl adenosine <=> N6-(delta2-Isopentenyl)-adenosine 5'-monophosphate + L-Hydroxylysine

114807. R113460
   5-Phosphonooxy-L-lysine + di-trans,poly-cis-Undecaprenol <=> all-trans-Undecaprenyl phosphate + L-Hydroxylysine

114808. R113461
   5-Phosphonooxy-L-lysine + 8-Oxo-dGMP <=> L-Hydroxylysine + 8-Oxo-dGDP

114809. R113462
   5-Phosphonooxy-L-lysine + (R)-Mevalonate 3-phosphate <=> L-Hydroxylysine + (R)-Mevalonate 3,5-bisphosphate

114810. R113463
   5-Phosphonooxy-L-lysine + Clitidine <=> Clitidine 5'-phosphate + L-Hydroxylysine

114811. R113464
   5-Phosphonooxy-L-lysine + N7-Methylguanosine <=> 7-Methylguanosine 5'-phosphate + L-Hydroxylysine

114812. R113465
   5-Phosphonooxy-L-lysine + 6-Deoxy-6-sulfo-D-fructose <=> L-Hydroxylysine + 6-Deoxy-6-sulfo-D-fructose 1-phosphate

114813. R113466
   5-Phosphonooxy-L-lysine + trans,trans-Farnesyl phosphate <=> trans,trans-Farnesyl diphosphate + L-Hydroxylysine

114814. R113469
   5-Phosphonooxy-L-lysine + trans,octacis-Decaprenylphospho-beta-D-ribofuranose <=> L-Hydroxylysine + trans,octacis-Decaprenylphospho-beta-D-ribofuranose 5-phosphate

114815. R113470
   5-Phosphonooxy-L-lysine + Phytyl phosphate <=> Phytyl diphosphate + L-Hydroxylysine

114816. R113471
   5-Phosphonooxy-L-lysine + Glucoselysine <=> L-Hydroxylysine + Glucoselysine-6-phosphate

114817. R113472
   5-Phosphonooxy-L-lysine + N-((R)-Pantothenoyl)-L-cysteine <=> (R)-4'-Phosphopantothenoyl-L-cysteine + L-Hydroxylysine

114818. R113473
   5-Phosphonooxy-L-lysine + Ribulose <=> D-Ribulose 5-phosphate + L-Hydroxylysine

114819. R113474
   5-Phosphonooxy-L-lysine + 1-Alkenyl-2-acylglycerol <=> 2-Acyl-1-(1-alkenyl)-sn-glycero-3-phosphate + L-Hydroxylysine

114820. R110396
   2-Acylglycerol + 2-Acyl-1-(1-alkenyl)-sn-glycero-3-phosphate <=> 1-Alkenyl-2-acylglycerol + 2-Acyl-sn-glycerol 3-phosphate

114821. R110318
   2-Acylglycerol + O-1-Alk-1-enyl-2-acyl-sn-glycero-3-phosphoethanolamine <=> 1-Alkenyl-2-acylglycerol + 2-Acyl-sn-glycero-3-phosphoethanolamine

114822. R110821
   O-Alkylglycerone + 2-Acyl-1-(1-alkenyl)-sn-glycero-3-phosphate <=> 1-Alkenyl-2-acylglycerol + O-Alkylglycerone phosphate

114823. R110864
   3'-Ribonucleotide + 1-Alkenyl-2-acylglycerol <=> Nucleoside + 2-Acyl-1-(1-alkenyl)-sn-glycero-3-phosphate

114824. R111032
   L-Seryl-tRNA(Ser) + 2-Acyl-1-(1-alkenyl)-sn-glycero-3-phosphate <=> 1-Alkenyl-2-acylglycerol + O-Phosphoseryl-tRNA(Sec)

114825. R111006
   L-Seryl-tRNA(Ser) + 1-(5'-Phosphoribosyl)-5-amino-4-imidazolecarboxamide <=> Acadesine + O-Phosphoseryl-tRNA(Sec)

114826. R111007
   L-Seryl-tRNA(Ser) + alpha-D-Galactosyl-(1,1')-sn-glycerol 3-phosphate <=> 3-beta-D-Galactosyl-sn-glycerol + O-Phosphoseryl-tRNA(Sec)

114827. R111008
   L-Seryl-tRNA(Ser) + N1-(5-Phospho-alpha-D-ribosyl)-5,6-dimethylbenzimidazole <=> alpha-Ribazole + O-Phosphoseryl-tRNA(Sec)

114828. R111010
   L-Seryl-tRNA(Ser) + 2-Acyl-1-alkyl-sn-glycero-3-phosphate <=> 1-Alkyl-2-acylglycerol + O-Phosphoseryl-tRNA(Sec)

114829. R111011
   L-Seryl-tRNA(Ser) + 3'-Phosphoadenylylselenate <=> Adenylylselenate + O-Phosphoseryl-tRNA(Sec)

114830. R111012
   L-Seryl-tRNA(Ser) + 3'-CMP <=> Cytidine + O-Phosphoseryl-tRNA(Sec)

114831. R111013
   L-Seryl-tRNA(Ser) + N-Acetyl-O-demethylpuromycin-5'-phosphate <=> N-Acetyl-O-demethylpuromycin + O-Phosphoseryl-tRNA(Sec)

114832. R111014
   L-Seryl-tRNA(Ser) + Phosphatidylinositol-3,4,5-trisphosphate <=> 1-Phosphatidyl-D-myo-inositol 4,5-bisphosphate + O-Phosphoseryl-tRNA(Sec)

114833. R111015
   L-Seryl-tRNA(Ser) + Phosphatidylinositol-3,4,5-trisphosphate <=> 1-Phosphatidyl-1D-myo-inositol 3,5-bisphosphate + O-Phosphoseryl-tRNA(Sec)

114834. R111016
   L-Seryl-tRNA(Ser) + O-Phospho-4-hydroxy-L-threonine <=> 4-Hydroxy-L-threonine + O-Phosphoseryl-tRNA(Sec)

114835. R111017
   L-Seryl-tRNA(Ser) + Arbutin 6-phosphate <=> Arbutin + O-Phosphoseryl-tRNA(Sec)

114836. R111018
   L-Seryl-tRNA(Ser) + Guanosine 3'-phosphate <=> Guanosine + O-Phosphoseryl-tRNA(Sec)

114837. R111019
   L-Seryl-tRNA(Ser) + 2'-Deoxyinosine 5'-phosphate <=> Deoxyinosine + O-Phosphoseryl-tRNA(Sec)

114838. R111020
   L-Seryl-tRNA(Ser) + 2-Deoxy-5-keto-D-gluconic acid 6-phosphate <=> 2-Deoxy-5-keto-D-gluconic acid + O-Phosphoseryl-tRNA(Sec)

114839. R111021
   L-Seryl-tRNA(Ser) + Adenosyl cobinamide phosphate <=> Adenosyl cobinamide + O-Phosphoseryl-tRNA(Sec)

114840. R111023
   L-Seryl-tRNA(Ser) + 1-Deoxy-D-xylulose 5-phosphate <=> 1-Deoxy-D-xylulose + O-Phosphoseryl-tRNA(Sec)

114841. R111024
   L-Seryl-tRNA(Ser) + Clindamycin phosphate <=> Clindamycin + O-Phosphoseryl-tRNA(Sec)

114842. R111025
   L-Seryl-tRNA(Ser) + Kanosamine 6-phosphate <=> Kanosamine + O-Phosphoseryl-tRNA(Sec)

114843. R111027
   L-Seryl-tRNA(Ser) + D-glycero-beta-D-manno-Heptose 1,7-bisphosphate <=> D-glycero-beta-D-manno-Heptose 7-phosphate + O-Phosphoseryl-tRNA(Sec)

114844. R111028
   L-Seryl-tRNA(Ser) + D-glycero-beta-D-manno-Heptose 1,7-bisphosphate <=> D-glycero-beta-D-manno-Heptose 1-phosphate + O-Phosphoseryl-tRNA(Sec)

114845. R111029
   L-Seryl-tRNA(Ser) + 2-(alpha-D-Mannosyl)-3-phosphoglycerate <=> 2(alpha-D-Mannosyl)-D-glycerate + O-Phosphoseryl-tRNA(Sec)

114846. R111030
   L-Seryl-tRNA(Ser) + 1-Phosphatidyl-1D-myo-inositol 3,5-bisphosphate <=> 1-Phosphatidyl-1D-myo-inositol 3-phosphate + O-Phosphoseryl-tRNA(Sec)

114847. R111033
   L-Seryl-tRNA(Ser) + L-Threonine O-3-phosphate <=> L-Threonine + O-Phosphoseryl-tRNA(Sec)

114848. R111034
   L-Seryl-tRNA(Ser) + Nicotinic acid adenine dinucleotide phosphate <=> Deamino-NAD+ + O-Phosphoseryl-tRNA(Sec)

114849. R111493
   Decaprenol phosphate + O-Phosphoseryl-tRNA(Sec) <=> L-Seryl-tRNA(Ser) + di-trans,poly-cis-Decaprenyl diphosphate

114850. R112677
   2-Carboxy-D-arabinitol + O-Phosphoseryl-tRNA(Sec) <=> L-Seryl-tRNA(Ser) + 2-Carboxy-D-arabinitol 1-phosphate

114851. R126820
   H2O + L-Seryl-tRNA(Ser) <=> L-Serine + tRNA

114852. R98538
   O-Phospho-L-serine + 5-Hydroxymethyldeoxycytidylate <=> L-Serine + 2'-Deoxy-5-hydroxymethylcytidine-5'-diphosphate

114853. R98545
   O-Phospho-L-serine + Tricalcium phosphate <=> Orthophosphate + Diphosphate + L-Serine

114854. R98548
   O-Phospho-L-serine + Betamethasone <=> L-Serine + Dexamethasone sodium phosphate

114855. R95929
   alpha,alpha'-Trehalose 6-phosphate + Betamethasone <=> alpha,alpha-Trehalose + Dexamethasone sodium phosphate

114856. R99910
   L-Fuculose 1-phosphate + Betamethasone <=> L-Rhamnulose + Dexamethasone sodium phosphate

114857. R99965
   L-Histidinol phosphate + Betamethasone <=> L-Histidinol + Dexamethasone sodium phosphate

114858. R100309
   D-Arabinose 5-phosphate + Betamethasone <=> Dexamethasone sodium phosphate + L-Arabinose

114859. R100373
   Sphinganine 1-phosphate + Betamethasone <=> Sphinganine + Dexamethasone sodium phosphate

114860. R100492
   Streptidine 6-phosphate + Betamethasone <=> Streptidine + Dexamethasone sodium phosphate

114861. R101002
   D-Ribose 1,5-bisphosphate + Betamethasone <=> alpha-D-Ribose 1-phosphate + Dexamethasone sodium phosphate

114862. R100983
   D-Ribose 1,5-bisphosphate + Tricalcium phosphate <=> Orthophosphate + Diphosphate + alpha-D-Ribose 1-phosphate

114863. R101010
   D-Ribose 1,5-bisphosphate + 2'-Deoxy-5-hydroxymethylcytidine-5'-diphosphate <=> alpha-D-Ribose 1-phosphate + 2'-Deoxy-5-hydroxymethylcytidine-5'-triphosphate

114864. R109140
   Arabinoxylan + Tricalcium phosphate <=> Orthophosphate + alpha-D-Ribose 1-phosphate + 1,4-beta-D-Xylan

114865. R109138
   Arabinoxylan + alpha-1,5-L-Arabinobiose <=> 1,4-beta-D-Xylan + alpha-1,5-L-Arabinotriose

114866. R109139
   Arabinoxylan + alpha-1,5-L-Arabinotriose <=> 1,4-beta-D-Xylan + alpha-1,5-L-Arabinotetraose

114867. R128669
   H2O + alpha-1,5-L-Arabinotetraose <=> 2 alpha-1,5-L-Arabinobiose

114868. R127765
   Orthophosphate + alpha-D-Ribose 1-phosphate <=> H2O + D-Ribose 1,5-bisphosphate

114869. R113877
   5-Phospho-alpha-D-ribose 1-diphosphate + Double-stranded DNA <=> DNA + D-Ribose 1,5-bisphosphate + 5'-Phospho-DNA

114870. R130712
   H2O + 5-Phospho-alpha-D-ribose 1-diphosphate <=> Orthophosphate + D-Ribose 1,5-bisphosphate

114871. R110406
   5'-Phospho-DNA + di-trans,poly-cis-Undecaprenol <=> DNA + all-trans-Undecaprenyl phosphate

114872. R108995
   Reduced FMN|FMNH2| + di-trans,poly-cis-Undecaprenol <=> all-trans-Undecaprenyl phosphate + Reduced riboflavin

114873. R110837
   3'-Ribonucleotide + di-trans,poly-cis-Undecaprenol <=> all-trans-Undecaprenyl phosphate + Nucleoside

114874. R111043
   Sucrose 6'-phosphate + di-trans,poly-cis-Undecaprenol <=> Sucrose + all-trans-Undecaprenyl phosphate

114875. R111451
   Ceramide 1-phosphate + di-trans,poly-cis-Undecaprenol <=> N-Acylsphingosine + all-trans-Undecaprenyl phosphate

114876. R111454
   Ceramide 1-phosphate + 6-Deoxy-6-sulfo-D-fructose <=> N-Acylsphingosine + 6-Deoxy-6-sulfo-D-fructose 1-phosphate

114877. R111687
   L-Fucose 1-phosphate + 6-Deoxy-6-sulfo-D-fructose <=> L-Rhamnose + 6-Deoxy-6-sulfo-D-fructose 1-phosphate

114878. R111768
   Maltose 6'-phosphate + 6-Deoxy-6-sulfo-D-fructose <=> Cellobiose + 6-Deoxy-6-sulfo-D-fructose 1-phosphate

114879. R111816
   Uridine 2'-phosphate + 6-Deoxy-6-sulfo-D-fructose <=> Uridine + 6-Deoxy-6-sulfo-D-fructose 1-phosphate

114880. R111907
   Cytidine 2'-phosphate + 6-Deoxy-6-sulfo-D-fructose <=> Cytidine + 6-Deoxy-6-sulfo-D-fructose 1-phosphate

114881. R112268
   Shikimate 3-phosphate + 6-Deoxy-6-sulfo-D-fructose <=> Shikimate + 6-Deoxy-6-sulfo-D-fructose 1-phosphate

114882. R112986
   ADPribose 2'-phosphate + 6-Deoxy-6-sulfo-D-fructose <=> ADP-ribose + 6-Deoxy-6-sulfo-D-fructose 1-phosphate

114883. R113599
   4-Phospho-D-erythronate + 6-Deoxy-6-sulfo-D-fructose <=> Threonate + 6-Deoxy-6-sulfo-D-fructose 1-phosphate

114884. R113386
   3-Phospho-D-erythronate + 3'-Phosphopolynucleotide <=> 3'-Phosphooligonucleotide + Threonate

114885. R113387
   3-Phospho-D-erythronate + Adenosine tetraphosphate <=> Threonate + Adenosine 5'-pentaphosphate

114886. R113388
   3-Phospho-D-erythronate + Deoxy-5-methylcytidylate <=> Threonate + 5-Methyldeoxycytidine diphosphate

114887. R113389
   3-Phospho-D-erythronate + 5-Methyl-2'-deoxycytidine <=> Threonate + Deoxy-5-methylcytidylate

114888. R113390
   3-Phospho-D-erythronate + 2-Amino-2-deoxy-D-gluconate <=> Threonate + 6-Phospho-D-glucosaminate

114889. R113391
   3-Phospho-D-erythronate + Deoxynucleoside diphosphate <=> Deoxynucleoside triphosphate + Threonate

114890. R113392
   3-Phospho-D-erythronate + S-Methyl-1-thio-D-glycerate <=> Threonate + S-Methyl-3-phospho-1-thio-D-glycerate

114891. R113394
   3-Phospho-D-erythronate + N-Acetyl-D-glucosamine 1-phosphate <=> Threonate + N-Acetyl-D-glucosamine 1,6-bisphosphate

114892. R113395
   3-Phospho-D-erythronate + 5-Hydroxymethyldeoxycytidylate <=> Threonate + 2'-Deoxy-5-hydroxymethylcytidine-5'-diphosphate

114893. R113396
   3-Phospho-D-erythronate + 7-Methylguanosine 5'-phosphate <=> Threonate + N7-Methylguanosine 5'-diphosphate

114894. R113397
   3-Phospho-D-erythronate + 5-(2-Hydroxyethyl)-4-methylthiazole <=> Threonate + 4-Methyl-5-(2-phosphoethyl)thiazole

114895. R113398
   3-Phospho-D-erythronate + (1-Ribosylimidazole)-4-acetate <=> Threonate + 1-(5-Phosphoribosyl)imidazole-4-acetate

114896. R113399
   3-Phospho-D-erythronate + 4-Amino-2-methyl-5-phosphomethylpyrimidine <=> Threonate + 2-Methyl-4-amino-5-hydroxymethylpyrimidine diphosphate

114897. R113401
   3-Phospho-D-erythronate + Acadesine <=> Threonate + 1-(5'-Phosphoribosyl)-5-amino-4-imidazolecarboxamide

114898. R113403
   3-Phospho-D-erythronate + Calcium gluconate <=> D-Gluconic acid + 6-Phospho-D-gluconate + Threonate

114899. R113404
   3-Phospho-D-erythronate + Tricalcium phosphate <=> Orthophosphate + Diphosphate + Threonate

114900. R113405
   3-Phospho-D-erythronate + 5-Amino-6-(1-D-ribitylamino)uracil <=> Threonate + 5-Amino-6-(5'-phospho-D-ribitylamino)uracil

114901. R113406
   3-Phospho-D-erythronate + 2-Amino-4-hydroxy-6-(D-erythro-1,2,3-trihydroxypropyl)-7,8-dihydropteridine <=> Threonate + Dihydroneopterin phosphate

114902. R113407
   3-Phospho-D-erythronate + Sedoheptulose 7-phosphate <=> Sedoheptulose 1,7-bisphosphate + Threonate

114903. R113408
   3-Phospho-D-erythronate + 3-Keto-beta-D-galactose <=> Threonate + 3-Dehydro-D-glucose 6-phosphate

114904. R113409
   3-Phospho-D-erythronate + 3-beta-D-Galactosyl-sn-glycerol <=> Threonate + alpha-D-Galactosyl-(1,1')-sn-glycerol 3-phosphate

114905. R113410
   3-Phospho-D-erythronate + Hydroxyacetone <=> Threonate + Hydroxyacetone phosphate

114906. R113411
   3-Phospho-D-erythronate + Deoxyinosine <=> Threonate + 2'-Deoxyinosine 5'-phosphate

114907. R113412
   3-Phospho-D-erythronate + 1-Deoxy-D-xylulose <=> Threonate + 1-Deoxy-D-xylulose 5-phosphate

114908. R113413
   3-Phospho-D-erythronate + alpha-Ribazole <=> Threonate + N1-(5-Phospho-alpha-D-ribosyl)-5,6-dimethylbenzimidazole

114909. R113415
   3-Phospho-D-erythronate + N-Acetyl-O-demethylpuromycin <=> Threonate + N-Acetyl-O-demethylpuromycin-5'-phosphate

114910. R113416
   3-Phospho-D-erythronate + 4-Hydroxy-L-threonine <=> Threonate + O-Phospho-4-hydroxy-L-threonine

114911. R113417
   3-Phospho-D-erythronate + Arbutin <=> Threonate + Arbutin 6-phosphate

114912. R113418
   3-Phospho-D-erythronate + 2'-Deoxyinosine 5'-phosphate <=> dIDP + Threonate

114913. R105839
   dIDP + 5-Hydroxymethyldeoxycytidylate <=> Deoxyinosine + 2'-Deoxy-5-hydroxymethylcytidine-5'-triphosphate

114914. R105803
   XDP + 2'-Deoxyinosine 5'-phosphate <=> XTP + Deoxyinosine

114915. R105843
   dIDP + Tricalcium phosphate <=> Orthophosphate + Polyphosphate + Deoxyinosine

114916. R106012
   dUDP + Tricalcium phosphate <=> Orthophosphate + Polyphosphate + Deoxyuridine

114917. R109957
   (5')ppPur-mRNA + Tricalcium phosphate <=> Orthophosphate + tRNA + Polyphosphate

114918. R127442
   H2O + Isopentenyladenosine-5'-triphosphate <=> Polyphosphate + Isopentenyl adenosine

114919. R111371
   1-Alkyl-sn-glycerol + N6-(delta2-Isopentenyl)-adenosine 5'-monophosphate <=> 1-Alkyl-sn-glycero-3-phosphate + Isopentenyl adenosine

114920. R111611
   Decaprenol phosphate + N6-(delta2-Isopentenyl)-adenosine 5'-monophosphate <=> di-trans,poly-cis-Decaprenyl diphosphate + Isopentenyl adenosine

114921. R111673
   L-Fucose 1-phosphate + Isopentenyl adenosine <=> L-Rhamnose + N6-(delta2-Isopentenyl)-adenosine 5'-monophosphate

114922. R111802
   Uridine 2'-phosphate + Isopentenyl adenosine <=> Uridine + N6-(delta2-Isopentenyl)-adenosine 5'-monophosphate

114923. R106591
   3'-UMP + Sedoheptulose 1-phosphate <=> Uridine + Sedoheptulose 1,7-bisphosphate

114924. R106592
   3'-UMP + Betamethasone <=> Uridine + Dexamethasone sodium phosphate

114925. R106593
   3'-UMP + 2-Deoxy-5-keto-D-gluconic acid <=> Uridine + 2-Deoxy-5-keto-D-gluconic acid 6-phosphate

114926. R106594
   3'-UMP + D-glycero-beta-D-manno-Heptose 1-phosphate <=> Uridine + D-glycero-beta-D-manno-Heptose 1,7-bisphosphate

114927. R106595
   3'-UMP + Trichloroethanol <=> Uridine + Triclofos

114928. R106597
   3'-UMP + 2'-Deoxy-5-hydroxymethylcytidine-5'-diphosphate <=> Uridine + 2'-Deoxy-5-hydroxymethylcytidine-5'-triphosphate

114929. R106598
   3'-UMP + Kanosamine <=> Uridine + Kanosamine 6-phosphate

114930. R106599
   3'-UMP + L-Arabinose <=> Uridine + D-Arabinose 5-phosphate

114931. R106600
   3'-UMP + 2(alpha-D-Mannosyl)-D-glycerate <=> Uridine + 2-(alpha-D-Mannosyl)-3-phosphoglycerate

114932. R106601
   3'-UMP + 2(alpha-D-Mannosyl)-D-glycerate <=> Uridine + 2-O-(6-Phospho-alpha-mannosyl)-D-glycerate

114933. R106417
   3'-AMP + 2(alpha-D-Mannosyl)-D-glycerate <=> Adenosine + 2-O-(6-Phospho-alpha-mannosyl)-D-glycerate

114934. R107227
   Geraniol + 2-O-(6-Phospho-alpha-mannosyl)-D-glycerate <=> Polyprenyl phosphate + 2(alpha-D-Mannosyl)-D-glycerate

114935. R94181
   N-Acyl-D-mannosamine + 2-(alpha-D-Mannosyl)-3-phosphoglycerate <=> N-Acyl-D-mannosamine 6-phosphate + 2(alpha-D-Mannosyl)-D-glycerate

114936. R94177
   N-Acyl-D-mannosamine + Kanosamine 6-phosphate <=> N-Acyl-D-mannosamine 6-phosphate + Kanosamine

114937. R94179
   N-Acyl-D-mannosamine + D-glycero-beta-D-manno-Heptose 1,7-bisphosphate <=> N-Acyl-D-mannosamine 6-phosphate + D-glycero-beta-D-manno-Heptose 7-phosphate

114938. R96945
   Sphinganine + D-glycero-beta-D-manno-Heptose 1,7-bisphosphate <=> Sphinganine 1-phosphate + D-glycero-beta-D-manno-Heptose 7-phosphate

114939. R97695
   L-Histidinol + D-glycero-beta-D-manno-Heptose 1,7-bisphosphate <=> L-Histidinol phosphate + D-glycero-beta-D-manno-Heptose 7-phosphate

114940. R97853
   L-Rhamnulose + D-glycero-beta-D-manno-Heptose 1,7-bisphosphate <=> L-Fuculose 1-phosphate + D-glycero-beta-D-manno-Heptose 7-phosphate

114941. R99398
   Thiamin monophosphate + D-glycero-beta-D-manno-Heptose 1,7-bisphosphate <=> Thiamin diphosphate + D-glycero-beta-D-manno-Heptose 7-phosphate

114942. R99527
   alpha,alpha-Trehalose + D-glycero-beta-D-manno-Heptose 1,7-bisphosphate <=> alpha,alpha'-Trehalose 6-phosphate + D-glycero-beta-D-manno-Heptose 7-phosphate

114943. R102485
   Phytic acid + D-glycero-beta-D-manno-Heptose 1,7-bisphosphate <=> D-glycero-beta-D-manno-Heptose 7-phosphate + 1-Diphosinositol pentakisphosphate

114944. R105812
   XDP + D-glycero-beta-D-manno-Heptose 1,7-bisphosphate <=> XTP + D-glycero-beta-D-manno-Heptose 7-phosphate

114945. R106154
   dUDP + D-glycero-beta-D-manno-Heptose 1,7-bisphosphate <=> dUTP + D-glycero-beta-D-manno-Heptose 7-phosphate

114946. R106122
   dUDP + 2-(alpha-D-Galactosyl)-sn-glycerol 3-phosphate <=> dUTP + 2-(beta-D-Glucosyl)-sn-glycerol

114947. R106127
   dUDP + 1-(5'-Phosphoribosyl)-5-amino-4-imidazolecarboxamide <=> dUTP + Acadesine

114948. R105785
   XDP + 1-(5'-Phosphoribosyl)-5-amino-4-imidazolecarboxamide <=> XTP + Acadesine

114949. R106903
   Salicin + 1-(5'-Phosphoribosyl)-5-amino-4-imidazolecarboxamide <=> Acadesine + Salicin 6-phosphate

114950. R107333
   Geraniol + 1-(5'-Phosphoribosyl)-5-amino-4-imidazolecarboxamide <=> Polyprenyl phosphate + Acadesine

114951. R108648
   Nebularine + 1-(5'-Phosphoribosyl)-5-amino-4-imidazolecarboxamide <=> Acadesine + Purine mononucleotide

114952. R110313
   2-Acylglycerol + 1-(5'-Phosphoribosyl)-5-amino-4-imidazolecarboxamide <=> 2-Acyl-sn-glycerol 3-phosphate + Acadesine

114953. R110236
   2-Acylglycerol + 1-(5-Phosphoribosyl)imidazole-4-acetate <=> 2-Acyl-sn-glycerol 3-phosphate + (1-Ribosylimidazole)-4-acetate

114954. R110237
   2-Acylglycerol + ADPribose 2'-phosphate <=> ADP-ribose + 2-Acyl-sn-glycerol 3-phosphate

114955. R106446
   3'-AMP + ADPribose 2'-phosphate <=> Adenosine 3',5'-bisphosphate + ADP-ribose

114956. R106849
   Salicin + ADPribose 2'-phosphate <=> ADP-ribose + Salicin 6-phosphate

114957. R107265
   Geraniol + ADPribose 2'-phosphate <=> ADP-ribose + Polyprenyl phosphate

114958. R108598
   Nebularine + ADPribose 2'-phosphate <=> ADP-ribose + Purine mononucleotide

114959. R108832
   Xanthosine + ADPribose 2'-phosphate <=> ADP-ribose + Xanthosine 5'-phosphate

114960. R108908
   Deoxyribose + ADPribose 2'-phosphate <=> ADP-ribose + 2-Deoxy-D-ribose 5-phosphate

114961. R109074
   1-Acylglycerol + ADPribose 2'-phosphate <=> ADP-ribose + 1-Acyl-sn-glycerol 3-phosphate

114962. R110473
   Deoxynucleoside + ADPribose 2'-phosphate <=> ADP-ribose + Deoxyribonucleotide

114963. R110749
   O-Alkylglycerone + ADPribose 2'-phosphate <=> ADP-ribose + O-Alkylglycerone phosphate

114964. R111325
   1-Alkyl-sn-glycerol + ADPribose 2'-phosphate <=> ADP-ribose + 1-Alkyl-sn-glycero-3-phosphate

114965. R111547
   Decaprenol phosphate + ADPribose 2'-phosphate <=> ADP-ribose + di-trans,poly-cis-Decaprenyl diphosphate

114966. R112012
   N-Glycolyl-D-glucosamine + ADPribose 2'-phosphate <=> ADP-ribose + N-Glycolyl-D-mannosamine 6-phosphate

114967. R112099
   Nicotinamide-beta-riboside + ADPribose 2'-phosphate <=> ADP-ribose + Nicotinamide D-ribonucleotide

114968. R112179
   Pyrimidine nucleoside + ADPribose 2'-phosphate <=> ADP-ribose + Pyrimidine 5'-nucleotide

114969. R110264
   2-Acylglycerol + Pyrimidine 5'-nucleotide <=> Pyrimidine nucleoside + 2-Acyl-sn-glycerol 3-phosphate

114970. R110766
   O-Alkylglycerone + Pyrimidine 5'-nucleotide <=> Pyrimidine nucleoside + O-Alkylglycerone phosphate

114971. R110858
   3'-Ribonucleotide + Pyrimidine nucleoside <=> Nucleoside + Pyrimidine 5'-nucleotide

114972. R111342
   1-Alkyl-sn-glycerol + Pyrimidine 5'-nucleotide <=> Pyrimidine nucleoside + 1-Alkyl-sn-glycero-3-phosphate

114973. R111572
   Decaprenol phosphate + Pyrimidine 5'-nucleotide <=> Pyrimidine nucleoside + di-trans,poly-cis-Decaprenyl diphosphate

114974. R111699
   L-Fucose 1-phosphate + Pyrimidine nucleoside <=> L-Rhamnose + Pyrimidine 5'-nucleotide

114975. R111828
   Uridine 2'-phosphate + Pyrimidine nucleoside <=> Uridine + Pyrimidine 5'-nucleotide

114976. R111919
   Cytidine 2'-phosphate + Pyrimidine nucleoside <=> Cytidine + Pyrimidine 5'-nucleotide

114977. R112027
   N-Glycolyl-D-glucosamine + Pyrimidine 5'-nucleotide <=> Pyrimidine nucleoside + N-Glycolyl-D-mannosamine 6-phosphate

114978. R112150
   Pyrimidine nucleoside + (9S,10S)-10-Hydroxy-9-(phosphonooxy)octadecanoate <=> Pyrimidine 5'-nucleotide + (9R,10R)-Dihydroxyoctadecanoic acid

114979. R112155
   Pyrimidine nucleoside + 2-O-(6-Phospho-alpha-mannosyl)-D-glycerate <=> Pyrimidine 5'-nucleotide + 2(alpha-D-Mannosyl)-D-glycerate

114980. R112158
   Pyrimidine nucleoside + 4-O-Phospho-alpha-Kdo-(2->6)-lipid IVA <=> Pyrimidine 5'-nucleotide + 3-Deoxy-D-manno-octulosonyl-lipid IV(A)

114981. R112160
   Pyrimidine nucleoside + 1-O-(2-Acetamido-2-deoxy-alpha-D-glucopyranosyl)-1D-myo-inositol 3-phosphate <=> Pyrimidine 5'-nucleotide + 1-O-[2-(Acetylamino)-2-deoxy-alpha-D-glucopyranosyl]-D-myo-Inositol

114982. R111304
   1-Alkyl-sn-glycerol + 1-O-(2-Acetamido-2-deoxy-alpha-D-glucopyranosyl)-1D-myo-inositol 3-phosphate <=> 1-Alkyl-sn-glycero-3-phosphate + 1-O-[2-(Acetylamino)-2-deoxy-alpha-D-glucopyranosyl]-D-myo-Inositol

114983. R111515
   Decaprenol phosphate + 1-O-(2-Acetamido-2-deoxy-alpha-D-glucopyranosyl)-1D-myo-inositol 3-phosphate <=> di-trans,poly-cis-Decaprenyl diphosphate + 1-O-[2-(Acetylamino)-2-deoxy-alpha-D-glucopyranosyl]-D-myo-Inositol

114984. R111993
   N-Glycolyl-D-glucosamine + 1-O-(2-Acetamido-2-deoxy-alpha-D-glucopyranosyl)-1D-myo-inositol 3-phosphate <=> N-Glycolyl-D-mannosamine 6-phosphate + 1-O-[2-(Acetylamino)-2-deoxy-alpha-D-glucopyranosyl]-D-myo-Inositol

114985. R112089
   Nicotinamide-beta-riboside + 1-O-(2-Acetamido-2-deoxy-alpha-D-glucopyranosyl)-1D-myo-inositol 3-phosphate <=> Nicotinamide D-ribonucleotide + 1-O-[2-(Acetylamino)-2-deoxy-alpha-D-glucopyranosyl]-D-myo-Inositol

114986. R112477
   1-Alkyl-2-acylglycerol + 1-O-(2-Acetamido-2-deoxy-alpha-D-glucopyranosyl)-1D-myo-inositol 3-phosphate <=> 2-Acyl-1-alkyl-sn-glycero-3-phosphate + 1-O-[2-(Acetylamino)-2-deoxy-alpha-D-glucopyranosyl]-D-myo-Inositol

114987. R112688
   2-Carboxy-D-arabinitol + 1-O-(2-Acetamido-2-deoxy-alpha-D-glucopyranosyl)-1D-myo-inositol 3-phosphate <=> 2-Carboxy-D-arabinitol 1-phosphate + 1-O-[2-(Acetylamino)-2-deoxy-alpha-D-glucopyranosyl]-D-myo-Inositol

114988. R113093
   beta-D-Fructose 2-phosphate + 1-O-(2-Acetamido-2-deoxy-alpha-D-glucopyranosyl)-1D-myo-inositol 3-phosphate <=> beta-D-Fructose 2,6-bisphosphate + 1-O-[2-(Acetylamino)-2-deoxy-alpha-D-glucopyranosyl]-D-myo-Inositol

114989. R113159
   Glycerophosphoglycerol + 1-O-(2-Acetamido-2-deoxy-alpha-D-glucopyranosyl)-1D-myo-inositol 3-phosphate <=> (Glycerophosphate)n + 1-O-[2-(Acetylamino)-2-deoxy-alpha-D-glucopyranosyl]-D-myo-Inositol

114990. R127488
   Orthophosphate + 1-O-[2-(Acetylamino)-2-deoxy-alpha-D-glucopyranosyl]-D-myo-Inositol <=> H2O + 1-O-(2-Acetamido-2-deoxy-alpha-D-glucopyranosyl)-1D-myo-inositol 3-phosphate

114991. R127814
   H2O + N-Acetyl-D-glucosaminylphosphatidylinositol <=> Phosphatidate + 1-O-[2-(Acetylamino)-2-deoxy-alpha-D-glucopyranosyl]-D-myo-Inositol

114992. R134088
   ATP + Acetate + 6-(alpha-D-Glucosaminyl)-1D-myo-inositol <=> Diphosphate + AMP + 1-O-[2-(Acetylamino)-2-deoxy-alpha-D-glucopyranosyl]-D-myo-Inositol

114993. R134550
   ATP + Acetate + 6-(alpha-D-Glucosaminyl)-1D-myo-inositol <=> ADP + Orthophosphate + 1-O-[2-(Acetylamino)-2-deoxy-alpha-D-glucopyranosyl]-D-myo-Inositol

114994. R126738
   H2O + Phosphatidate <=> Carboxylate + 1-Acyl-sn-glycerol 3-phosphate

114995. R126586
   H2O + 1'-Hydroxy-gamma-carotene glucoside ester <=> Carboxylate + 1'-Hydroxy-gamma-carotene glucoside

114996. R126587
   H2O + Hydroxychlorobactene glucoside ester <=> Carboxylate + Hydroxychlorobactene glucoside

114997. R126730
   H2O + Phosphatidylcholine <=> Carboxylate + 2-Acyl-sn-glycero-3-phosphocholine

114998. R98490
   Plasmenylcholine + 2-Acyl-sn-glycero-3-phosphoethanolamine <=> 2-Acyl-sn-glycero-3-phosphocholine + O-1-Alk-1-enyl-2-acyl-sn-glycero-3-phosphoethanolamine

114999. R110298
   2-Acylglycerol + 2-Acetyl-1-alkyl-sn-glycero-3-phosphocholine <=> 1-Alkyl-2-acetyl-sn-glycerol + 2-Acyl-sn-glycero-3-phosphocholine

115000. R109109
   1-Acylglycerol + 2-Acetyl-1-alkyl-sn-glycero-3-phosphocholine <=> 1-Alkyl-2-acetyl-sn-glycerol + 1-Acyl-sn-glycero-3-phosphocholine

115001. R109123
   1-Acylglycerol + 1-Radyl-2-acetyl-sn-glycero-3-phospholipid <=> 1-Alkyl-2-acetyl-sn-glycerol + Lysophospholipid

115002. R112568
   1-Alkyl-2-acylglycerol + 2-Acetyl-1-alkyl-sn-glycero-3-phosphocholine <=> 1-Alkyl-2-acetyl-sn-glycerol + 1-Radyl-2-acyl-sn-glycero-3-phosphocholine

115003. R126922
   H2O + 1-O-Alkyl-2-acetyl-3-acyl-sn-glycerol <=> Carboxylate + 1-Alkyl-2-acetyl-sn-glycerol

115004. R127978
   H2O + 2-Acetyl-1-alkyl-sn-glycero-3-phosphocholine <=> Choline phosphate + 1-Alkyl-2-acetyl-sn-glycerol

115005. R128023
   H2O + 1-Radyl-2-acetyl-sn-glycero-3-phospholipid <=> Orthophosphoric monoester + 1-Alkyl-2-acetyl-sn-glycerol